One subsystem of AGORA2 Helicobacter pylori Hp M6, a genome-scale metabolic model of Helicobacter pylori Hp M6, version 2.01: 13 reactions and 17 genes.
Reactions are grouped by the subsystem they have in other AGORA2 strains.

1. Lysine biosynthesis AAA pathway 2/AcetylCoA to Lysine
   N2-Acetyl-L-aminoadipyl-delta-phosphate + NADPH → N2-Acetyl-L-aminoadipate semialdehyde + NADP+ + phosphate  (cytoplasm)
   Genes: WP_000860875.1 or AYS15_RS06880

2. N2-(D-1-carboxylethyl)-L-lysine:NADP+ oxidoreductase (L-lysine-forming)
   H2O + Lysopine + NADP+ ⇌ H+ + L-lysine + NADPH + Pyruvate  (cytoplasm)
   Genes: AYS15_RS06730 or WP_000404544.1

3. lysine decarboxylase, EC 4.1.1.18
   H+ + L-lysine → 1,5-Diaminopentane + CO2  (cytoplasm)
   Genes: AYS15_RS00405 or WP_001158533.1

4. 4-hydroxy-tetrahydrodipicolinate synthase
   L-Aspartate 4-semialdehyde + Pyruvate ⇌ 4-hydroxy-tetrahydrodipicolinate + H2O + H+  (cytoplasm)
   Genes: 992122.3.739.peg

5. 4-hydroxy-tetrahydrodipicolinate reductase
   4-hydroxy-tetrahydrodipicolinate + H+ + NADH ⇌ H2O + NAD+ + 2,3,4,5-Tetrahydrodipicolinate  (cytoplasm)
   Genes: 992122.3.794.peg

6. tetrahydrodipicolinate succinylase, EC 2.3.1.117
   H2O + Succinyl-CoA + 2,3,4,5-Tetrahydrodipicolinate → CoA + N-Succinyl-2-L-amino-6-oxoheptanedioate  (cytoplasm)
   Genes: 992122.3.916.peg

7. succinyldiaminopimelate transaminase, EC 2.6.1.17
   2-Oxoglutarate + N-Succinyl-LL-2,6-diaminoheptanedioate ⇌ L-glutamate + N-Succinyl-2-L-amino-6-oxoheptanedioate  (cytoplasm)
   Genes: 992122.3.914_9.peg

8. N6-(L-1,3-Dicarboxypropyl)-L-lysine:NAD+ oxidoreductase
   H2O + NAD+ + L-saccharopinate(1-) ⇌ L-allysine + L-glutamate + H+ + NADH  (cytoplasm)
   Genes: WP_000557656.1

9. N-acetyl-L,L-diaminopimelate deacetylase, EC 3.5.1.47
   H2O + N6-Acetyl-LL-2,6-diaminoheptanedioate ⇌ LL-2,6-Diaminoheptanedioate + Acetate  (cytoplasm)
   Genes: 992122.3.851_17.peg

10. diaminopimelate epimerase, EC 5.1.1.7
   LL-2,6-Diaminoheptanedioate ⇌ meso-2,6-Diaminoheptanedioate  (cytoplasm)
   Genes: WP_000232410.1 or AYS15_RS04150

11. diaminopimelate decarboxylase, EC 4.1.1.20
   meso-2,6-Diaminoheptanedioate + H+ → CO2 + L-lysine  (cytoplasm)
   Genes: 992122.3.735_21.peg

12. succinyl-diaminopimelate desuccinylase, EC 3.5.1.18
   H2O + N-Succinyl-LL-2,6-diaminoheptanedioate → LL-2,6-Diaminoheptanedioate + Succinate  (cytoplasm)
   Genes: 992122.3.517.peg

13. rxn01421
   2-oxoadipate(2-) + NAD+ + Ammonium ⇌ 2-aminomuconate(2-) + H2O + H+ + NADH  (cytoplasm)
   Genes: WP_001169419.1

Subsystem: Lysine metabolism